Ascorbate and aldarate metabolism in an organism or community that the file does not name
Subsystem of allWorkspace (diCenzo-GC/Tn-Core), a genome-scale metabolic model of an organism or community that the file does not name. It holds 5 reactions and 2 genes.
The model file names no subsystems; reactions are grouped by the subsystem or pathway that their identifiers have in BiGG, VMH, KEGG or MetaCyc, so a group may be only a fragment of its pathway.

1. 5-Dehydro-4-deoxy-D-glucarate hydro-lyase (decarboxylating) (rxn01634_c0), EC 4.2.1.41
   H+ + 5-Dehydro-4-deoxy-D-glucarate => CO2 + H2O + 2,5-Dioxopentanoate  (cytosol)
   Genes: sma1440
   Note: PROTEIN_ASSOCIATION:sma1440;KEGG_RID:R02279;PROTEIN_CLASS:4.2.1.41

2. 2-Dehydro-3-deoxy-L-arabinonate hydro-lyase (rxn01633_c0), EC 4.2.1.141, 4.2.1.43
   2-Dehydro-3-deoxy-L-pentonate <=> H2O + 2,5-Dioxopentanoate  (cytosol)
   Genes: unknown gene
   Note: PROTEIN_ASSOCIATION:Unknown;PROTEIN_CLASS:1.1.1.376

3. L-Arabinose:NAD+ 1-oxidoreductase (rxn01289_c0), EC 1.1.1.46
   NAD + L-Arabinose <=> H+ + NADH + L-Arabinono-1,4-lactone  (cytosol)
   Genes: unknown gene
   Note: PROTEIN_ASSOCIATION:Unknown;PROTEIN_CLASS:1.1.1.376

4. L-Arabinono-1,4-lactone lactonohydrolase (rxn01830_c0), EC 3.1.1.15
   H2O + L-Arabinono-1,4-lactone <=> H+ + L-Arabinonate  (cytosol)
   Genes: unknown gene
   Note: PROTEIN_ASSOCIATION:Unknown;PROTEIN_CLASS:3.1.1.15

5. L-Arabinonate hydro-lyase (rxn01828_c0), EC 4.2.1.25
   L-Arabinonate => H2O + 2-Dehydro-3-deoxy-L-pentonate  (cytosol)
   Genes: smb20890
   Note: PROTEIN_ASSOCIATION:ilvD5;KEGG_RID:R02522;PROTEIN_CLASS:4.2.1.25